C5-Branched dibasic acid metabolism in Aromatoleum aromaticum (strain EbN1)
Subsystem of Path2Models BMID000000141330, a genome-scale metabolic model of Aromatoleum aromaticum (strain EbN1). It holds 5 reactions and 15 genes.
The model assigns no subsystems; reactions are grouped by the KEGG pathway of their KEGG reaction, so a group may be only a fragment of its pathway. Arrows are two-way because the pipeline did not curate directions.

1. R03898, EC 4.2.1.35
   H2O + citraconate(2-) ⇌ D-erythro-3-methylmalate(2-)  (intracellular)
   Genes: ebA4757 or ebA4758

2. (2R,3S)-3-methylmalate:NAD+ oxidoreductase, EC 1.1.1.85, 1.1.1.n5
   NADH(2-) + CO(2) + 2-oxobutanoate ⇌ D-erythro-3-methylmalate(2-) + NAD(+)  (intracellular)
   Genes: ebA4760

3. (R)-2-Methylmalate hydro-lyase, EC 4.2.1.35
   H2O + citraconate(2-) ⇌ D-citramalate(2-)  (intracellular)
   Genes: ebA4757 or ebA4758

4. pyruvate:pyruvate acetaldehydetransferase (decarboxylating), EC 2.2.1.6, 4.1.3.18
   H(+) + 2 pyruvate ⇌ CO(2) + 2-acetyllactate  (intracellular)
   Genes: ebA4751 or ebA5686 or ebA7130 or ebA7132 or ebB162 or MetaCyc_GJTA_2725_MONOMER or MetaCyc_GJTA_2726_MONOMER or MetaCyc_GJTA_3277_MONOMER or MetaCyc_GJTA_4099_MONOMER or MetaCyc_GJTA_4100_MONOMER

5. Itaconate:CoA ligase (ADP-forming), EC 6.2.1.5
   CoA + itaconate(2-) + ATP ⇌ itaconyl-CoA(5-) + ADP + phosphate  (intracellular)
   Genes: ebA1271 or ebA1272